One subsystem of blankName (saracardoso/Metabolic_Models), a genome-scale metabolic model of Homo sapiens: 50 reactions and 9 genes.

1. MAR03053
   12,15,18,21-tetracosatetraenoyl-CoA + 11 CoA + 11 H2O + 11 NAD+ + 7 O2 → 12 acetyl-CoA + 11 H+ + 7 H2O2 + 11 NADH  (peroxisome) Closed in the default model.

2. MAR03054
   (9Z,12Z,15Z,18Z,21Z)-tetracosapentaenoyl-CoA + 11 CoA + 11 H2O + 11 NAD+ + 6 O2 → 12 acetyl-CoA + 11 H+ + 6 H2O2 + 11 NADH  (peroxisome) Closed in the default model.

3. MAR03055
   (9Z,12Z,15Z,18Z)-tetracosatetraenoyl-CoA + 11 CoA + 11 H2O + 11 NAD+ + 11 O2 → 12 acetyl-CoA + 3 H+ + 11 H2O2 + 11 NADH  (peroxisome) Closed in the default model.

4. MAR03057, EC 1.3.3.6
   hexacosanoyl-CoA + O2 → (2E)-hexacosenoyl-CoA + H2O2  (peroxisome)
   Genes: ACOX3 or ACOX1
   Evidence: PMID 7876265, 17458872

5. MAR03058, EC 4.2.1.17
   (2E)-hexacosenoyl-CoA + H2O → 3-hydroxyhexacosanoyl-CoA  (peroxisome)
   Genes: HADHA and EHHADH and ECI1 and ECI2
   Evidence: PMID 16385454, 8902629, 9089413

6. MAR03059, EC 1.1.1.35, 1.1.1.211
   3-hydroxyhexacosanoyl-CoA + NAD+ → 3-oxohexacosanoyl-CoA + H+ + NADH  (peroxisome)
   Genes: ACAA1 and EHHADH and HSD17B4
   Evidence: PMID 16385454, 8902629, 9089413

7. MAR03060, EC 2.3.1.16
   3-oxohexacosanoyl-CoA + CoA → acetyl-CoA + tetracosanoyl-CoA  (peroxisome)
   Genes: ACAA1 and MYO5B
   Evidence: PMID 1679347

8. MAR03062, EC 1.3.3.6
   O2 + tetracosanoyl-CoA → (2E)-tetracosenoyl-CoA + H2O2  (peroxisome)
   Genes: ACOX3 or ACOX1

9. MAR03063, EC 4.2.1.17
   (2E)-tetracosenoyl-CoA + H2O → 3-hydroxytetracosanoyl-CoA  (peroxisome)
   Genes: HADHA and EHHADH and ECI1 and ECI2

10. MAR03064, EC 1.1.1.35, 1.1.1.211
   3-hydroxytetracosanoyl-CoA + NAD+ → 3-oxotetracosanoyl-CoA + H+ + NADH  (peroxisome)
   Genes: ACAA1 and EHHADH and HSD17B4

11. MAR03065, EC 2.3.1.16
   3-oxotetracosanoyl-CoA + CoA → acetyl-CoA + docosanoyl-CoA  (peroxisome)
   Genes: ACAA1 and MYO5B

12. MAR03066, EC 1.3.3.6
   docosanoyl-CoA + O2 → (2E)-docosenoyl-CoA + H2O2  (peroxisome)
   Genes: ACOX3 or ACOX1

13. MAR03067, EC 4.2.1.17
   (2E)-docosenoyl-CoA + H2O → 3-hydroxydocosanoyl-CoA  (peroxisome)
   Genes: HADHA and EHHADH and ECI1 and ECI2

14. MAR03068, EC 1.1.1.35, 1.1.1.211
   3-hydroxydocosanoyl-CoA + NAD+ → 3-oxodocosanoyl-CoA + H+ + NADH  (peroxisome)
   Genes: ACAA1 and EHHADH and HSD17B4

15. MAR03069, EC 2.3.1.16
   3-oxodocosanoyl-CoA + CoA → acetyl-CoA + eicosanoyl-CoA  (peroxisome)
   Genes: ACAA1 and MYO5B

16. MAR03070, EC 1.3.3.6
   eicosanoyl-CoA + O2 → (2E)-eicosenoyl-CoA + H2O2  (peroxisome)
   Genes: ACOX3 or ACOX1

17. MAR03071, EC 4.2.1.17
   (2E)-eicosenoyl-CoA + H2O → 3-hydroxyeicosanoyl-CoA  (peroxisome)
   Genes: HADHA and EHHADH and ECI1 and ECI2

18. MAR03072, EC 1.1.1.35, 1.1.1.211
   3-hydroxyeicosanoyl-CoA + NAD+ → 3-oxoeicosanoyl-CoA + H+ + NADH  (peroxisome)
   Genes: ACAA1 and EHHADH and HSD17B4

19. MAR03073, EC 2.3.1.16
   3-oxoeicosanoyl-CoA + CoA → acetyl-CoA + stearoyl-CoA  (peroxisome)
   Genes: ACAA1 and MYO5B

20. MAR03074, EC 1.3.3.6
   O2 + stearoyl-CoA → (2E)-octadecenoyl-CoA + H2O2  (peroxisome)
   Genes: ACOX3 or ACOX1

21. MAR03075, EC 4.2.1.17
   (2E)-octadecenoyl-CoA + H2O → 3-hydroxyoctadecanoyl-CoA  (peroxisome)
   Genes: HADHA and EHHADH and ECI1 and ECI2

22. MAR03076, EC 1.1.1.35, 1.1.1.211
   3-hydroxyoctadecanoyl-CoA + NAD+ → 3-oxooctadecanoyl-CoA + H+ + NADH  (peroxisome)
   Genes: ACAA1 and EHHADH and HSD17B4

23. MAR03077, EC 2.3.1.16
   3-oxooctadecanoyl-CoA + CoA → acetyl-CoA + palmitoyl-CoA  (peroxisome)
   Genes: ACAA1 and MYO5B

24. MAR03078, EC 1.3.3.6
   O2 + palmitoyl-CoA → (2E)-hexadecenoyl-CoA + H2O2  (peroxisome)
   Genes: ACOX3 or ACOX1
   Evidence: PMID 17603022, 6240978, 7876265

25. MAR03079, EC 4.2.1.17
   (2E)-hexadecenoyl-CoA + H2O → (S)-3-hydroxyhexadecanoyl-CoA  (peroxisome)
   Genes: HADHA and EHHADH and ECI1 and ECI2
   Evidence: PMID 8012501, 8188243

26. MAR03080, EC 1.1.1.35, 1.1.1.211
   (S)-3-hydroxyhexadecanoyl-CoA + NAD+ → 3-oxopalmitoyl-CoA + H+ + NADH  (peroxisome)
   Genes: ACAA1 and EHHADH and HSD17B4
   Evidence: PMID 10231530, 10329704, 1550553, 1651711, 7150615, 8188243, 8687463, 9553139

27. MAR03081, EC 2.3.1.16
   3-oxopalmitoyl-CoA + CoA → acetyl-CoA + myristoyl-CoA  (peroxisome)
   Genes: ACAA1 and MYO5B
   Evidence: PMID 10706581, 1121274, 1679347, 3194209, 6378901, 8241273

28. MAR03082, EC 1.3.3.6
   myristoyl-CoA + O2 → (2E)-tetradecenoyl-CoA + H2O2  (peroxisome)
   Genes: ACOX3 or ACOX1
   Evidence: PMID 17603022, 6240978, 7876265

29. MAR03083, EC 4.2.1.17
   (2E)-tetradecenoyl-CoA + H2O → (S)-3-hydroxytetradecanoyl-CoA  (peroxisome)
   Genes: HADHA and EHHADH and ECI1 and ECI2
   Evidence: PMID 8012501, 8188243

30. MAR03084, EC 1.1.1.35, 1.1.1.211
   (S)-3-hydroxytetradecanoyl-CoA + NAD+ → 3-oxotetradecanoyl-CoA + H+ + NADH  (peroxisome)
   Genes: ACAA1 and EHHADH and HSD17B4
   Evidence: PMID 10231530, 10329704, 1550553, 1651711, 7150615, 8188243, 8687463, 9553139

31. MAR03085, EC 2.3.1.16
   3-oxotetradecanoyl-CoA + CoA → acetyl-CoA + lauroyl-CoA  (peroxisome)
   Genes: ACAA1 and MYO5B
   Evidence: PMID 1121274, 1679347, 3194209, 6378901, 8241273

32. MAR03086, EC 1.3.3.6
   lauroyl-CoA + O2 → (2E)-dodecenoyl-CoA + H2O2  (peroxisome)
   Genes: ACOX3 or ACOX1
   Evidence: PMID 17603022, 6240978, 7876265 Closed in the default model.

33. MAR03087, EC 4.2.1.17
   (2E)-dodecenoyl-CoA + H2O → (S)-3-hydroxydodecanoyl-CoA  (peroxisome)
   Genes: HADHA and EHHADH and ECI1 and ECI2
   Evidence: PMID 8012501, 8188243

34. MAR03088, EC 1.1.1.35, 1.1.1.211
   (S)-3-hydroxydodecanoyl-CoA + NAD+ → 3-oxododecanoyl-CoA + H+ + NADH  (peroxisome)
   Genes: ACAA1 and EHHADH and HSD17B4
   Evidence: PMID 10231530, 10329704, 1550553, 1651711, 7150615, 8188243, 8687463, 9553139

35. MAR03089, EC 2.3.1.16
   3-oxododecanoyl-CoA + CoA → acetyl-CoA + decanoyl-CoA  (peroxisome)
   Genes: ACAA1 and MYO5B
   Evidence: PMID 1121274, 1679347, 3194209, 6378901, 8241273

36. MAR03090, EC 1.3.3.6
   decanoyl-CoA + O2 → (2E)-decenoyl-CoA + H2O2  (peroxisome)
   Genes: ACOX3 or ACOX1
   Evidence: PMID 17603022, 6240978, 7876265 Closed in the default model.

37. MAR03091, EC 4.2.1.17
   (2E)-decenoyl-CoA + H2O → (S)-hydroxydecanoyl-CoA  (peroxisome)
   Genes: HADHA and EHHADH and ECI1 and ECI2
   Evidence: PMID 8012501, 8188243

38. MAR03092, EC 1.1.1.35, 1.1.1.211
   (S)-hydroxydecanoyl-CoA + NAD+ → 3-oxodecanoyl-CoA + H+ + NADH  (peroxisome)
   Genes: ACAA1 and EHHADH and HSD17B4
   Evidence: PMID 10231530, 10329704, 1550553, 1651711, 7150615, 8188243, 8687463, 9553139

39. MAR03093, EC 2.3.1.16
   3-oxodecanoyl-CoA + CoA → acetyl-CoA + octanoyl-CoA  (peroxisome)
   Genes: ACAA1 and MYO5B
   Evidence: PMID 1121274, 1679347, 3194209, 6378901, 8241273

40. MAR03094, EC 1.3.3.6
   O2 + octanoyl-CoA → (2E)-octenoyl-CoA + H2O2  (peroxisome)
   Genes: ACOX3 or ACOX1
   Evidence: PMID 13295225, 3597357

41. MAR03095, EC 4.2.1.17
   (2E)-octenoyl-CoA + H2O → (S)-hydroxyoctanoyl-CoA  (peroxisome)
   Genes: HADHA and EHHADH and ECI1 and ECI2
   Evidence: PMID 8012501, 8188243, 13295248

42. MAR03096, EC 1.1.1.35, 1.1.1.211
   (S)-hydroxyoctanoyl-CoA + NAD+ → 3-oxooctanoyl-CoA + H+ + NADH  (peroxisome)
   Genes: ACAA1 and EHHADH and HSD17B4
   Evidence: PMID 10231530, 10329704, 1550553, 1651711, 7150615, 8188243, 8687463, 9553139, 8687463

43. MAR03097, EC 2.3.1.16
   3-oxooctanoyl-CoA + CoA → acetyl-CoA + hexanoyl-CoA  (peroxisome)
   Genes: ACAA1 and MYO5B
   Evidence: PMID 1121274, 1679347, 3194209, 6378901, 8241273, 1550553

44. MAR03098, EC 1.3.3.6
   hexanoyl-CoA + O2 → (2E)-hexenoyl-CoA + H2O2  (peroxisome)
   Genes: ACOX3 or ACOX1
   Evidence: PMID 13295225, 3597357

45. MAR03099, EC 4.2.1.17
   (2E)-hexenoyl-CoA + H2O → (S)-hydroxyhexanoyl-CoA  (peroxisome)
   Genes: HADHA and EHHADH and ECI1 and ECI2
   Evidence: PMID 8012501, 8188243

46. MAR03100, EC 1.1.1.35, 1.1.1.211
   (S)-hydroxyhexanoyl-CoA + NAD+ → 3-oxohexanoyl-CoA + H+ + NADH  (peroxisome)
   Genes: ACAA1 and EHHADH and HSD17B4
   Evidence: PMID 10231530, 10329704, 1550553, 1651711, 7150615, 8188243, 8687463, 9553139, 8687463

47. MAR03101, EC 2.3.1.16
   3-oxohexanoyl-CoA + CoA → acetyl-CoA + butyryl-CoA  (peroxisome)
   Genes: ACAA1 and MYO5B
   Evidence: PMID 10806397, 1121274, 1679347, 1735445, 1979337, 2048733, 3194209, 6378901, 8241273, 1550553

48. MAR03102, EC 1.3.3.6
   butyryl-CoA + O2 → crotonyl-CoA + H2O2  (peroxisome)
   Genes: ACOX3 or ACOX1
   Evidence: PMID 13295225, 3597357

49. MAR03103, EC 4.2.1.17
   crotonyl-CoA + H2O → (S)-3-hydroxybutyryl-CoA  (peroxisome)
   Genes: HADHA and EHHADH and ECI1 and ECI2
   Evidence: PMID 1735445, 8012501, 8188243, 13295248

50. MAR03104, EC 1.1.1.35, 1.1.1.211
   (S)-3-hydroxybutyryl-CoA + NAD+ → acetoacetyl-CoA + H+ + NADH  (peroxisome)
   Genes: ACAA1 and EHHADH and HSD17B4
   Evidence: PMID 10231530, 10329704, 1651711, 1735445, 6773478, 7150615, 8188243, 8687463, 9553139, 8687463, 10231530

Genes: ACOX3, ACOX1, HADHA, EHHADH, ECI1, ECI2, ACAA1, HSD17B4, MYO5B

Subsystem: Beta oxidation of even-chain fatty acids (peroxisomal)